Genome-scale metabolic model for hepatocytes, iHepatocytes2322 (RyanYip-Kat/scCompass): Glutathione metabolism
Organism: an organism or community that the file does not name
18 reactions.

- formylglutathione + H+ + NADH <=> hydroxymethylglutathione + NAD+ in the cytosol. HMR_3933 (EC 1.1.1.284), no gene assigned.
- formylglutathione + H2O => formate + GSH in the cytosol. HMR_3937 (EC 3.1.2.12), no gene assigned.
- 2 GSH + H2O2 => GSSG + 2 H2O in the cytosol. HMR_4116 (EC 1.11.1.9, 1.11.1.15), no gene assigned.
- GSSG + H+ + NADH => 2 GSH + NAD+ in the cytosol. HMR_3868 (EC 1.8.1.7), no gene assigned.
- GSH + H2O => cys-gly + glutamate in the cytosol. HMR_4175 (EC 2.3.2.2, 3.4.11.4), no gene assigned.
- cys-gly + H2O => cysteine + glycine in the cytosol. HMR_4328 (EC 3.4.11.1, 3.4.11.2), no gene assigned.
- ATP + cysteine + glutamate => ADP + gamma-glutamyl-cysteine + Pi in the cytosol. HMR_4324 (EC 6.3.2.2), no gene assigned.
- ATP + gamma-glutamyl-cysteine + glycine => ADP + GSH + Pi in the cytosol. HMR_4326 (EC 6.3.2.3), no gene assigned.
- alanine [cytosol] + GSH [cytosol] => (5-L-glutamyl)-L-amino acid [compartment s] + cys-gly [compartment s]. HMR_8769 (EC 2.3.2.2), no gene assigned.
- (5-L-glutamyl)-L-amino acid [compartment s] => 5-oxoproline [cytosol] + alanine [cytosol]. HMR_8770 (EC 2.3.2.4), no gene assigned.
- 5-oxoproline + ATP + 2 H2O => ADP + glutamate + Pi in the cytosol. HMR_3889 (EC 3.5.2.9), no gene assigned.
- cys-gly + H2O => cysteine + glycine in the compartment s. HMR_4329 (EC 3.4.11.1, 3.4.11.2), no gene assigned.
- ATP [cytosol] + GSH [cytosol] + H2O [cytosol] => ADP [cytosol] + GSH [mitochondrion] + Pi [cytosol]. HMR_8771, no gene assigned.
- 2 GSH + H2O2 => GSSG + 2 H2O in the mitochondrion. HMR_4121 (EC 1.11.1.9, 1.11.1.15), no gene assigned.
- GSSG + H+ + NADH => 2 GSH + NAD+ in the mitochondrion. HMR_3869 (EC 1.8.1.7), no gene assigned.
- gamma-glutamyl-cysteine => 5-oxoproline + cysteine in the cytosol. HMR_4708 (EC 2.3.2.4), no gene assigned.
- 2 GSH + H2O2 => GSSG + 2 H2O in the compartment s. HMR_4120 (EC 1.11.1.9, 1.11.1.15), no gene assigned.
- GSH + H2O => cys-gly + glutamate in the compartment s. HMR_4176 (EC 2.3.2.2, 3.4.11.4), no gene assigned.